One subsystem of AGORA2 Staphylococcus aureus ST228 16035, a genome-scale metabolic model of Staphylococcus aureus ST228 16035, version 2.01: 19 reactions and 20 genes.

- 5 Methyltetrahydropteroyltri L glutamate + S-Adenosyl-L-homocysteine + H+ ⇌ S-Adenosyl-L-methionine + Tetrahydropteroyltri L glutamate in the cytosol. Methyltransferase (EC 2.1.1.-), encoded by Staphylococcus_aureus_ST228_16035__.RAST.CDS.327.
- S-Adenosyl-L-homocysteine + H2O ⇌ Adenine + S-Ribosyl-L-homocysteine in the cytosol. S-adenosylhomocysteine nucleosidase reversible (EC 3.2.2.9), encoded by Staphylococcus_aureus_ST228_16035__.RAST.CDS.1472 and Staphylococcus_aureus_ST228_16035__.RAST.CDS.1472.
- S-Ribosyl-L-homocysteine → 4,5-dihydroxy-2,3-pentanedione + L-homocysteine in the cytosol. S-ribosylhomocysteine cleavage enzyme (EC 4.4.1.21), encoded by Staphylococcus_aureus_ST228_16035__.RAST.CDS.1976.
- L-homocysteine + L-serine → L-cystathionine + H2O in the cytosol. Cystathionine Beta-Synthase (EC 4.2.1.22), encoded by 1075079.3.405_8.peg or 1075079.3.459_5.peg.
- L-cystathionine + H2O → 2-Oxobutanoate + L-cysteine + Ammonium in the cytosol. Cystathionine G-Lyase (EC 4.4.1.1), encoded by Staphylococcus_aureus_ST228_16035__.RAST.CDS.411.
- H2O + O-Succinyl-L-homoserine ⇌ 2-Oxobutanoate + H+ + Ammonium + Succinate in the cytosol. O-succinylhomoserine lyase (elimination), reversible (EC 4.2.99.9), encoded by Staphylococcus_aureus_ST228_16035__.RAST.CDS.330.
- L-cysteine + O-Succinyl-L-homoserine ⇌ L-cystathionine + H+ + Succinate in the cytosol. O-succinylhomoserine lyase reversible (EC 4.2.99.9), encoded by Staphylococcus_aureus_ST228_16035__.RAST.CDS.330.
- L-cystathionine + H2O → L-homocysteine + Ammonium + Pyruvate in the cytosol. cystathionine b-lyase (EC 4.4.1.8), encoded by Staphylococcus_aureus_ST228_16035__.RAST.CDS.329.
- 5-Methyltetrahydrofolate + L-homocysteine → H+ + L-methionine + 5,6,7,8-Tetrahydrofolate in the cytosol. Methionine Synthase (EC 2.1.1.13), no gene assigned.
- ATP + H2O + L-methionine → S-Adenosyl-L-methionine + phosphate + Diphosphate in the cytosol. Methionine Adenosyltransferase (EC 2.5.1.6), encoded by Staphylococcus_aureus_ST228_16035__.RAST.CDS.1658.
- L-Methionine Sulfoxide + Reduced thioredoxin ⇌ H2O + L-methionine + Oxidized thioredoxin in the cytosol. L-methionine-S-oxide reductase, reversible (EC 1.8.4.13, 1.8.4.14), encoded by Staphylococcus_aureus_ST228_16035__.RAST.CDS.1296 or Staphylococcus_aureus_ST228_16035__.RAST.CDS.2519.
- O-Acetyl-L-serine + Reduced thioredoxin + thiosulfate(2-) ⇌ Acetate + L-cysteine + H+ + Sulfite + Oxidized thioredoxin in the cytosol. cysteine synthase (Thiosulfate) (EC 2.5.1.47), encoded by Staphylococcus_aureus_ST228_16035__.RAST.CDS.87 or Staphylococcus_aureus_ST228_16035__.RAST.CDS.464.
- L-cysteine + H2O → Hydrogen sulfide + Ammonium + Pyruvate in the cytosol. Cysteine Desulfhydrase (EC 4.4.1.1), encoded by Staphylococcus_aureus_ST228_16035__.RAST.CDS.411 or Staphylococcus_aureus_ST228_16035__.RAST.CDS.329.
- O-Acetyl-L-serine + Hydrogen sulfide → Acetate + L-cysteine + H+ in the cytosol. cysteine synthase (EC 2.5.1.47), encoded by 1075079.3.405_8.peg or 1075079.3.459_5.peg.
- O-Acetyl-L-homoserine + L-cysteine → Acetate + L-cystathionine + H+ in the cytosol. O-Acetyl-L-homoserine succinate-lyase (adding cysteine) (EC 2.5.1.48), encoded by 1075079.3.325.peg.
- 5 Methyltetrahydropteroyltri L glutamate + L-homocysteine → L-methionine + Tetrahydropteroyltri L glutamate in the cytosol. 5 methyltetrahydropteroyltriglutamate homocysteine S methyltransferase (EC 2.1.1.14), encoded by 1075079.3.322_18.peg.
- Acetyl-CoA + L-homoserine ⇌ O-Acetyl-L-homoserine + CoA in the cytosol. homoserine O-trans-acetylase (EC 2.3.1.31), encoded by 1075079.3.12.peg.
- Acetyl-CoA + L-serine → O-Acetyl-L-serine + CoA in the cytosol. Serine acetyltransferase (EC 2.3.1.30), encoded by 1075079.3.1259_3.peg or 1075079.3.475_1.peg.
- L-serine → Ammonium + Pyruvate in the cytosol. L-Serine Ammonia-Lyase Ec:4.3.1.17, encoded by Staphylococcus_aureus_ST228_16035__.RAST.CDS.2378 and Staphylococcus_aureus_ST228_16035__.RAST.CDS.2379.

Subsystem: Methionine and cysteine metabolism